One subsystem of Model Exported from COBRA Toolbox (emilpaulitz/PCM), a genome-scale metabolic model of an organism or community that the file does not name: 8 reactions and 3 genes.

- O2, oxygen + 2 H+, proton + 2 Reduced ferredoxin + Pheophorbide a + 1.58349 prot_Q9FYC2 → 2 Oxidized ferredoxin + Red chlorophyll catabolite in the chloroplast. pheophorbide-a,ferredoxin:oxygen oxidoreductase (biladiene-forming) (EC 1.14.15.17), encoded by At3g44880. Imported from aragem model, gpr from Uniprot
- 2 Oxidized ferredoxin + Primary fluorescent chlorophyll catabolite + 23.6725 prot_Q8LDU4 → 2 H+, proton + 2 Reduced ferredoxin + Red chlorophyll catabolite in the chloroplast. primary fluorescent chlorophyll catabolite:ferredoxin oxidoreductase (EC 1.3.7.12), encoded by At4g37000.
- 2 H+, proton + 2 Reduced ferredoxin + Red chlorophyll catabolite + 22.9377 prot_Q8LDU4 → 2 Oxidized ferredoxin + Primary fluorescent chlorophyll catabolite in the chloroplast. primary fluorescent chlorophyll catabolite:ferredoxin oxidoreductase (reversible) (EC 1.3.7.12), encoded by At4g37000.
- Primary fluorescent chlorophyll catabolite [chloroplast] → Primary fluorescent chlorophyll catabolite [cytosol]. Transport of primary fluorescent chlorophyll catabolite to rest of the cell, no gene assigned.
- 4 H+, proton + Chlorophyllide a + 0.369702 prot_Q66WT5 → Magnesium_cation + Pheophorbide a in the chloroplast. chlorophyllide magnesium-lyase (pheophorbide-forming) (EC 4.99.1.10), encoded by At4g11910.
- Magnesium_cation + Pheophorbide a + 6.94061 prot_Q66WT5 → 4 H+, proton + Chlorophyllide a in the chloroplast. chlorophyllide magnesium-lyase (pheophorbide-forming) (reversible) (EC 4.99.1.10), encoded by At4g11910.
- Red chlorophyll catabolite + 0.448643 prot_standard → H2O, water + Epoxypheophorbide a in the chloroplast. (reversible) (EC 1.14.15.17), no gene assigned.
- H2O, water + Epoxypheophorbide a + 0.448643 prot_standard → Red chlorophyll catabolite in the chloroplast. R11228 (EC 1.14.15.17), no gene assigned.

Genes: At3g44880, At4g37000, At4g11910

Subsystem: chlorophyll degradation